A KEGG organism pathway
Organism: Stenotrophomonas sp. P2112 (Prokaryotes > Bacteria > other Gammaproteobacteria > Stenotrophomonas)
Genes are placed on KEGG's reference pathway by orthology. The organism may not use every step.
Only part of this genome's gene assignments is listed here.

## Genes
- secA (ACEPA4_03305): preprotein translocase subunit SecA [K03070; EC 7.4.2.8]
- secB (ACEPA4_00600): preprotein translocase subunit SecB [K03071]
- secE (ACEPA4_03910): preprotein translocase subunit SecE [K03073]
- secF (ACEPA4_08320): preprotein translocase subunit SecF [K03074]
- secG (ACEPA4_14050): preprotein translocase subunit SecG [K03075]
- secY (ACEPA4_04075): preprotein translocase subunit SecY [K03076]
- lepB (ACEPA4_00835): signal peptidase I [K03100; EC 3.4.21.89]
- lepB (ACEPA4_10795): signal peptidase I [K03100; EC 3.4.21.89]
- lepB (ACEPA4_14745): signal peptidase I [K03100; EC 3.4.21.89]
- lspA (ACEPA4_05785): signal peptidase II [K03101; EC 3.4.23.36]
- ffh (ACEPA4_05930): signal recognition particle subunit SRP54 [K03106; EC 3.6.5.4]
- ftsY (ACEPA4_07995): fused signal recognition particle receptor [K03110]
- tatA (ACEPA4_19800): sec-independent protein translocase protein TatA [K03116]
- tatB (ACEPA4_19795): sec-independent protein translocase protein TatB [K03117]
- tatC (ACEPA4_19790): sec-independent protein translocase protein TatC [K03118]
- yajC (ACEPA4_08310): preprotein translocase subunit YajC [K03210]
- yidC (ACEPA4_20110): YidC/Oxa1 family membrane protein insertase [K03217]

Name of this pathway: Protein export - Stenotrophomonas sp. P2112
KEGG pathway stez03060
Class: Genetic Information Processing > Folding, sorting and degradation

The protein export is the active transport of proteins from the cytoplasm to the exterior of the cell, or to the periplasmic compartment in Gram-negative bacteria. The sec dependent pathway is the general protein export system that transports newly synthesized proteins into or across the cell membrane. The translocation channel is formed from a conserved trimeric membrane protein complex, called the Sec61/SecY complex. The twin-arginine translocation (Tat) pathway is another protein transport system that transports folded proteins in bacteria, archaea, and chloroplasts. Many Tat systems comprise three functionally different membrane proteins, TatA, TatB, and TatC, but TatA and TatE seem to have overlapping functions, with TatA having by far the more important role.
